Isolated in Homo sapiens
Subsystem of blankName (saracardoso/Metabolic_Models), a genome-scale metabolic model of Homo sapiens. It holds 21 reactions and 474 genes.

- cocaine + H2O => benzoate + ecgonine-methyl ester + H+ in the cytosol. MAR08643 (EC 3.1.1.1, 3.1.1.84, 3.1.1.56), encoded by CES5A or CES3 or CES2 or CES1. KEGG R06728; MetaNetX MNXR110488. Closed in the default model.
- cocaine + H2O => benzoate + ecgonine-methyl ester + H+ in the endoplasmic reticulum. MAR08645 (EC 3.1.1.84), encoded by CES2. KEGG R06728; MetaNetX MNXR96850.
- H2O + isomaltose => 2 glucose in the extracellular. MAR09465 (EC 3.2.1.10), encoded by SI. PMID 17194452. KEGG R01718; MetaNetX MNXR101625, MNXR107140. Closed in the default model.
- hippurate + SAM => H+ + O-methylhippurate + SAH in the cytosol. MAR09474 (EC 2.1.1.6), encoded by COMT or LRRC51 or TOMT. PMID 4436409. MetaNetX MNXR103614.
- 2 H2O + kinetensin => kinetensin 1-3 + kinetensin 4-8 + leucine in the extracellular. MAR09483 (EC 3.4.21.59), encoded by TPSD1 or TPSAB1 or TPSB2. PMID 1800960. Closed in the default model.
- GTP + L-hydroxylysine <=> GDP + 5-Phosphonooxy-L-lysine in the cytosol. MAR09801 (EC 2.7.1.81), encoded by HYKK. KEGG R03378; MetaNetX MNXR100675.
- H2O + 5-Phosphonooxy-L-lysine => 2-aminoadipate 6-semialdehyde + H+ + NH3 + Pi in the cytosol. MAR09807 (EC 4.2.3.134), encoded by PHYKPL. KEGG R10270; MetaNetX MNXR95619.
- H2O + lactose-6-phosphate => lactose + Pi in the extracellular. MAR09556 (EC 3.2.1.23), encoded by LCT and GLB1L and GLB1 and TMPPE. PMID 3109378. KEGG R01679; MetaNetX MNXR105332. Closed in the default model.
- H2O + retinyl palmitate => H+ + palmitate + retinol in the extracellular. MAR09561, encoded by CLPS. PMID 10769148, 8017323. KEGG R02368; MetaNetX MNXR125123.
- gamma-glutamyl-beta-cyanoalanine + H2O => glutamate + H+ + L-3-cyanoalanine in the extracellular. MAR09571 (EC 2.3.2.2), encoded by GGT5 or GGT1 or GGTLC2 or GGT7 or GGT2P or GGT6 or GGTLC3. PMID 1968061. KEGG R03970; MetaNetX MNXR105361. Closed in the default model.
- glutamate + 2 H+ + L-3-cyanoalanine => CO2 + gamma-glutamyl-3-aminopropiononitrile + H2O in the extracellular. MAR09572 (EC 2.3.2.2), encoded by GGT5 or GGT1 or GGTLC2 or GGT7 or GGT2P or GGT6 or GGTLC3. PMID 1968061. KEGG R03971; MetaNetX MNXR105362, MNXR108560. Closed in the default model.
- ATP + 2 D-alanine => ADP + H+ + Pi + D-alanyl-D-alanine in the cytosol. Formation of Alanylalanine (EC 6.3.2.4), no gene assigned. Rhea 11225, 11224; KEGG R01150; MetaNetX MNXR95678. Closed in the default model.
- H2O + D-alanyl-D-alanine => 2 alanine in the cytosol. Hydrolysis of Alanylalanine, encoded by CNDP2 or CNDP1. PMID 6993048, 4652039, 4919261, 20178671, 12473676. MetaNetX MNXR95674. Closed in the default model.
- 2 [phosphorylase B] + 4 ATP => [phosphorylase A] + 4 ADP in the cytosol. MAR09488 (EC 2.7.11.19), encoded by (PHKA1 and PHKB and PHKG1) or PHKA2 or CALM2 or PHKG2 or CALM3 or CALM1. KEGG R00076; MetaNetX MNXR106377.
- [phosphorylase A] + 4 H2O => 2 [phosphorylase B] + 4 H+ + 4 Pi in the cytosol. MAR09489 (EC 3.1.3.17), no gene assigned. KEGG R00077; MetaNetX MNXR106378.
- MAM00190c + ATP => [myosin light chain]-phosphate + ADP in the cytosol. MAR09493 (EC 2.7.11.18), encoded by MYLK or MYLK2 or OBSL1 or MYLK3 or MYLK4. KEGG R03150; MetaNetX MNXR107985. Closed in the default model.
- [myosin light chain]-phosphate + H2O => MAM00190c + H+ + Pi in the cytosol. MAR09494 (EC 3.1.3.53), no gene assigned. KEGG R03151; MetaNetX MNXR107986. Closed in the default model.
- [pyruvate dehydrogenase (acetyl transferring)]-phosphate + H2O => [pyruvate dehydrogenase (acetyl transferring)] + Pi in the cytosol. MAR09516 (EC 3.1.3.43), encoded by PDP1 or PDP2. KEGG R03450; MetaNetX MNXR108180. Closed in the default model.
- [pyruvate dehydrogenase (acetyl transferring)] + ATP => [pyruvate dehydrogenase (acetyl transferring)]-phosphate + ADP + H+ in the cytosol. MAR09517 (EC 2.7.11.2), encoded by PDK4 or PDK2 or PDK3 or PDK1. KEGG R03449; MetaNetX MNXR108179. Closed in the default model.
- [protein] + ATP => ADP + phosphoprotein in the cytosol. MAR09577 (EC 2.7.11.1, 2.7.11.8, 2.7.11.9, 2.7.11.10, 2.7.11.11, 2.7.11.12, 2.7.11.13, 2.7.11.17, 2.7.11.21, 2.7.11.22, 2.7.11.24, 2.7.11.25, 2.7.11.30, 2.7.12.1, 2.7.12.2), encoded by (TGFBR1 and TGFBR2) or (IKBKB and CHUK) or (TRPM7 and TRPM6) or (CSNK2A2 and CSNK2A1) or (CDK8 and CDK19) or (RAF1 and BRAF) or CAMKK1 or PRKAR2B or MAP3K14 or MAP3K9 or CDKL3 or MARK4 or CDKL5 or CAMK1G or CDK11A or DYRK4 or MAP4K3 or MAP4K5 or CLK1 or PRKCH or VRK2 or MAP2K3 or DAPK2 or TRIO or MAPK9 or EIF2AK2 or CDK14 or CAMK2B or RIOK2 or CDK17 or WNK1 or HIPK2 or PKN2 or MAP2K4 or SLK or PRKCQ or CDK13 or PRKCZ or ROCK1 or MAST4 or MAPK6 or TESK2 or CSNK2A2 or CAMK2A or MAP4K4 or RPS6KA2 or MYO3B or PRKACA or RPS6KA6 or SPEG or MARK2 or STK10 or MAP3K13 or NUAK1 or MARK3 or MAP2K7 or PAK3 or ARAF or MKNK1 or MOK or STK17B or ULK2 or MAP3K4 or MAST2 or EIF2AK1 or NLK or AURKA or MAPKAPK5 or IRAK3 or MAP3K20 or MAP3K1 or MYO3A or SRPK1 or CDC7 or MAST3 or MKNK2 or MAPK1 or CDKL1 or VRK1 or RPS6KA5 or SGK2 or STK4 or CSNK2A1 or PAK5 or RIOK3 or PIM2 or CDK16 or STK24 or MAPK3 or SGK3 or RIPK2 or STK3 or MAP4K1 or DMPK or VRK3 or AURKC or DYRK1B or AKT2 or PRKD2 or MAST1 or CDK6 or PRKAG2 or LIMK1 or TESK1 or MAPK8 or BMPR1A or MAP3K8 or RPS6KB1 or PRKAR1A or MAP2K6 or MAPK10 or HIPK3 or CAMKK2 or MAK or MAPK14 or STK38 or CILK1 or PRP4K or TTK or CERT1 or CLK4 or CSNK1A1 or PRKAR2A or NEK11 or MAPKAPK3 or ACVR2B or NEK4 or ACVR1 or STK16 or PASK or STK25 or PRKD3 or AAK1 or MARK1 or AKT3 or CDK18 or NEK2 or RPS6KA1 or STK11 or SGK1 or NEK6 or NEK9 or MASTL or ACVR2A or CIT or PKN1 or CDK2 or ACVR1C or RIOK1 or GTF2F1 or STK35 or WNK4 or PRKCG or MAP2K2 or DYRK2 or PKMYT1 or EIF2AK4 or RIPK3 or PRKCSH or STK33 or PAK4 or MAP3K10 or PNCK or LATS1 or PRKAB2 or PRKAA1 or DSTYK or DCLK1 or CSNK1G2 or CDK7 or IRAK2 or CAMK1 or ROCK2 or ERN2 or STK26 or TAOK3 or SRPK2 or MAP3K7 or AMHR2 or CDK4 or ACVR1B or NEK3 or RPS6KC1 or CDK9 or PIM1 or RIPK1 or NEK1 or MAP2K5 or PAK6 or CDK15 or PRKG2 or BMPR1B or BMP2K or CDKL2 or ACVRL1 or MAP3K12 or TSSK4 or ULK3 or PDPK1 or MINK1 or CSNK1D or MAPK4 or HUNK or AKT1 or PLK4 or MAP3K6 or PRKACB or DYRK3 or MAP3K21 or CDC42BPA or CAMK2D or PLK2 or MYLK4 or TLK2 or CASK or TAF1 or PSKH2 or CAMK2G or PAK1 or ATM or CHEK1 or TAOK2 or LATS2 or CSNK1G3 or NEK7 or UHMK1 or CAMK4 or STK32B or PRKCA or LRRK1 or TNIK or TTN or CDK20 or MAPK13 or BUB1B or SMG1 or DYRK1A or PINK1 or PSKH1 or KALRN or PKN3 or BRSK1 or TAOK1 or SIK3 or NEK8 or RPS6KA4 or PRKAA2 or TSSK3 or MAPKAPK2 or HIPK1 or STK36 or NUAK2 or PRKCI or SNRK or PRKCD or STK17A or CDK5 or FASTK or PRKACG or WNK2 or MELK or STK32C or ILK or WEE1 or MAPK7 or PRKCB or PLK1 or CDK12 or DAPK3 or ULK4 or MAP4K2 or PBK or MLKL or MAP2K1 or CSNK1G1 or STK32A or BUB1 or MAP3K2 or SIK2 or CDK1 or DCLK2 or PRKCE or CDC42BPG or EIF2AK3 or TP53RK or MOS or OXSR1 or MAP3K11 or PLK3 or BRSK2 or ATR or RPS6KB2 or CLK2 or ULK1 or RPS6KA3 or TSSK6 or ERN1 or GAK or AURKB or CLK3 or CSNK1A1L or PAK2 or MAP3K15 or MAPK15 or LMTK1 or LIMK2 or CAMK1D or RIPK4 or TBK1 or CHEK2 or PRKX or IRAK1 or PRKD1 or SRPK3 or CDK10 or MAPK11 or PRKG1 or BCR or MAPK12 or PRKAR1B or SBK1 or LRRK2 or STK31 or PIK3R4 or WNK3 or DAPK1 or NEK5 or MAP3K5 or IRAK4 or PIM3 or TLK1 or STK39 or CDC42BPB or MAP3K3 or BMPR2 or WHR1 or CSNK2B or CDKL4 or TSSK2 or STK38L or TSSK1B or CSNK1E or WEE2 or CDK11B or CDK3 or PRKDC or IKBKE. KEGG R00162; MetaNetX MNXR106414. Closed in the default model.
- H2O + phosphoprotein => [protein] + H+ + Pi in the cytosol. MAR09578 (EC 3.1.3.16), encoded by (PPP3CA and PPP3R1) or (PPP2R1A and PPP2CA) or (PPP2CB and PPP2R1A and PPP2R2A) or PPP5C or PHLPP2 or CTDP1 or PPP2R3A or PPP2R2C or DUSP13B or DUSP12 or PHLPP1 or SSH1 or PPEF1 or PPM1F or CDKN3 or PPM1A or PPP3CB or DUSP3 or PTPMT1 or DUSP16 or EPM2A or DUSP22 or PPM1G or PPP6C or PPP1R3C or DUSP1 or DUSP4 or PPP3CC or RPAP2 or STYXL1 or DUSP9 or PPP1R1B or ILKAP or DUSP26 or PPP1R1A or PPP2R1B or PPM1B or DUSP5 or DUSP6 or SSH2 or DUSP10 or DUSP11 or CTDSP1 or CTDSPL or DUSP15 or PPP4C or PPP1R3A or PPEF2 or PPP2R2B or DUSP2 or DUSP23 or SSU72 or DUSP19 or PPM1K or DUSP7 or PPM1M or UBLCP1 or DUSP18 or PPP2R3B or PPM1D or PPP1CA or SSH3 or PPM1E or CTDSP2 or PPP1R2 or DUSP8 or PPP1CC or PPP3R2 or DUSP28 or DUSP29 or DUSP21 or STYXL2 or PPP1CB or PGAM5 or DUSP14. KEGG R00164; MetaNetX MNXR106415. Closed in the default model.